Methane metabolism in Clostridium botulinum A str. Hall
Subsystem of KBase model GCF_000017045.1, a genome-scale metabolic model of Clostridium botulinum A str. Hall. It holds 3 reactions and 4 genes.
The model file names no subsystems; reactions are grouped by the subsystem or pathway that their identifiers have in BiGG, VMH, KEGG or MetaCyc, so a group may be only a fragment of its pathway.

1. ATP:D-fructose-6-phosphate 1-phosphotransferase (rxn00545_c0), EC 2.7.1.11
   ATP + D-fructose-6-phosphate <-> ADP + H+ + D-fructose-1,6-bisphosphate  (cytosol)
   Genes: CLC_3316
   KEGG R00756

2. D-Fructose-1,6-bisphosphate 1-phosphohydrolase (rxn00549_c0), EC 3.1.3.11
   H2O + D-fructose-1,6-bisphosphate -> Phosphate + D-fructose-6-phosphate  (cytosol)
   Genes: CLC_2489 or CLC_0589
   KEGG R00762

3. D-fructose-1,6-bisphosphate D-glyceraldehyde-3-phosphate-lyase (glycerone-phosphate-forming) (rxn00786_c0), EC 4.1.2.13
   D-fructose-1,6-bisphosphate <-> Glycerone-phosphate + Glyceraldehyde3-phosphate  (cytosol)
   Genes: CLC_0249
   KEGG R01068

Genes: CLC_3316, CLC_2489, CLC_0589, CLC_0249